Thiamine metabolism in Thermomicrobium roseum DSM 5159
Subsystem of KBase model GCF_000021685.1, a genome-scale metabolic model of Thermomicrobium roseum DSM 5159. It holds 6 reactions and 6 genes.
The model file names no subsystems; reactions are grouped by the subsystem or pathway that their identifiers have in BiGG, VMH, KEGG or MetaCyc, so a group may be only a fragment of its pathway.

1. ATP:4-amino-5-hydroxymethyl-2-methylpyrimidine 5-phosphotransferase (rxn02484_c0), EC 2.7.1.49
   ATP + Toxopyrimidine <=> ADP + H+ + 4-Amino-5-phosphomethyl-2-methylpyrimidine  (cytosol)
   Genes: TRD_RS01835
   KEGG R03471

2. ATP:4-amino-2-methyl-5-phosphomethylpyrimidine phosphotransferase (rxn03108_c0), EC 2.7.4.7
   ATP + H+ + 4-Amino-5-phosphomethyl-2-methylpyrimidine <=> ADP + 4-Amino-2-methyl-5-diphosphomethylpyrimidine  (cytosol)
   Genes: TRD_RS01835
   KEGG R04509

3. 2-methyl-4-amino-5-hydroxymethylpyrimidine-diphosphate:4-methyl-5-(2-phosphoethyl)-thiazole 2-methyl-4-aminopyridine-5-methenyltransferase (rxn02305_c0), EC 2.5.1.3
   4-Methyl-5--2-phosphoethyl-thiazole + 4-Amino-2-methyl-5-diphosphomethylpyrimidine <=> PPi + Thiamine phosphate  (cytosol)
   Genes: TRD_RS01845
   KEGG R03223

4. ATP:thiamin-phosphate phosphotransferase (rxn00438_c0), EC 2.7.4.16
   ATP + H+ + Thiamine phosphate <=> ADP + TPP  (cytosol)
   Genes: TRD_RS00830
   KEGG R00617

5. glycine oxidase (rxn07295_c0), EC 1.4.3.19
   Glycine => 3 H+ + Iminoglycine  (cytosol)
   Genes: TRD_RS12285 and TRD_RS09200
   KEGG R07463

6. 1-Deoxy-D-xylulose-5-phosphate pyruvate-lyase (carboxylating) (rxn03909_c0), EC 2.2.1.7
   Pyruvate + H+ + Glyceraldehyde3-phosphate => CO2 + 1-deoxy-D-xylulose5-phosphate  (cytosol)
   Genes: TRD_RS05970
   KEGG R05636